# Phenylalanine, tyrosine and tryptophan biosynthesis - Alteromonas mediterranea U4
KEGG pathway amal00400
Organism: Alteromonas mediterranea U4 (Prokaryotes > Bacteria > other Gammaproteobacteria > Alteromonas)
The steps and any description are KEGG's general ones. This genome's genes are matched to them by orthology.
Class: Metabolism > Amino acid metabolism

[Shikimate pathway, phosphoenolpyruvate + erythrose-4P => chorismate (module M00022, complete in this genome)]
1. Phosphoenolpyruvate + D-Erythrose 4-phosphate => 2-Dehydro-3-deoxy-D-arabino-heptonate 7-phosphate. Phosphoenolpyruvate + D-Erythrose 4-phosphate + H2O <=> 2-Dehydro-3-deoxy-D-arabino-heptonate 7-phosphate + Orthophosphate (R01826, EC 2.5.1.54). Catalysed by 3-deoxy-7-phosphoheptulonate synthase: I607_06095, I607_06455.
2. 2-Dehydro-3-deoxy-D-arabino-heptonate 7-phosphate => 3-Dehydroquinate. 2-Dehydro-3-deoxy-D-arabino-heptonate 7-phosphate <=> 3-Dehydroquinate + Orthophosphate (R03083, EC 4.2.3.4). Catalysed by 3-dehydroquinate synthase: aroB (I607_02270).
3. 3-Dehydroquinate <=> 3-Dehydroshikimate. 3-Dehydroquinate <=> 3-Dehydroshikimate + H2O (R03084, EC 4.2.1.10). Catalysed by 3-dehydroquinate dehydratase II: I607_18330.
4. 3-Dehydroshikimate <=> Shikimate. Shikimate + NADP+ <=> 3-Dehydroshikimate + NADPH + H+ (R02413, EC 1.1.1.25). Catalysed by shikimate dehydrogenase: aroE (I607_00145).
5. Shikimate => Shikimate 3-phosphate. ATP + Shikimate <=> ADP + Shikimate 3-phosphate (R02412, EC 2.7.1.71). Catalysed by shikimate kinase: aroK (I607_02275).
6. Shikimate 3-phosphate <=> 5-O-(1-Carboxyvinyl)-3-phosphoshikimate. Phosphoenolpyruvate + Shikimate 3-phosphate <=> Orthophosphate + 5-O-(1-Carboxyvinyl)-3-phosphoshikimate (R03460, EC 2.5.1.19). Catalysed by 3-phosphoshikimate 1-carboxyvinyltransferase: I607_10475.
7. 5-O-(1-Carboxyvinyl)-3-phosphoshikimate => Chorismate. 5-O-(1-Carboxyvinyl)-3-phosphoshikimate <=> Chorismate + Orthophosphate (R01714, EC 4.2.3.5). Catalysed by chorismate synthase: I607_05675.

[Tryptophan biosynthesis, chorismate => tryptophan (module M00023, complete in this genome)]
1. Chorismate => Anthranilate. Chorismate + Ammonia <=> Anthranilate + Pyruvate + H2O (R00985, EC 4.1.3.27). Catalysed by anthranilate synthase component I: I607_06605; anthranilate synthase component II: I607_06600. Alternatively: Chorismate + L-Glutamine <=> Anthranilate + Pyruvate + L-Glutamate (R00986, EC 4.1.3.27). Catalysed by anthranilate synthase component I: I607_06605; anthranilate synthase component II: I607_06600.
2. Anthranilate <=> N-(5-Phospho-D-ribosyl)anthranilate. N-(5-Phospho-D-ribosyl)anthranilate + Diphosphate <=> Anthranilate + 5-Phospho-alpha-D-ribose 1-diphosphate (R01073, EC 2.4.2.18). Catalysed by anthranilate phosphoribosyltransferase: I607_06595.
3. N-(5-Phospho-D-ribosyl)anthranilate <=> 1-(2-Carboxyphenylamino)-1-deoxy-D-ribulose 5-phosphate (R03509, EC 5.3.1.24). Catalysed by indole-3-glycerol phosphate synthase / phosphoribosylanthranilate isomerase: I607_06590.
4. 1-(2-Carboxyphenylamino)-1-deoxy-D-ribulose 5-phosphate <=> Indoleglycerol phosphate. 1-(2-Carboxyphenylamino)-1-deoxy-D-ribulose 5-phosphate <=> Indoleglycerol phosphate + CO2 + H2O (R03508, EC 4.1.1.48). Catalysed by indole-3-glycerol phosphate synthase / phosphoribosylanthranilate isomerase: I607_06590.
5. Indoleglycerol phosphate <=> L-Tryptophan. L-Serine + Indoleglycerol phosphate <=> L-Tryptophan + D-Glyceraldehyde 3-phosphate + H2O (R02722, EC 4.2.1.20). Catalysed by tryptophan synthase alpha chain: I607_06580; tryptophan synthase beta chain: I607_06585.

[Phenylalanine biosynthesis, chorismate => phenylpyruvate => phenylalanine (module M00024, partly present)]
1. Chorismate <=> Prephenate (R01715, EC 5.4.99.5). Catalysed by chorismate mutase / prephenate dehydratase: I607_06105; chorismate mutase / prephenate dehydrogenase: tyrA (I607_06100).
2. Prephenate => Phenylpyruvate. Prephenate <=> Phenylpyruvate + H2O + CO2 (R01373, EC 4.2.1.51). Catalysed by chorismate mutase / prephenate dehydratase: I607_06105.
3. Phenylpyruvate <=> L-Phenylalanine. L-Phenylalanine + 2-Oxoglutarate <=> Phenylpyruvate + L-Glutamate (R00694, EC 2.6.1.1, 2.6.1.9). Catalysed by aspartate aminotransferase: I607_10795; histidinol-phosphate aminotransferase: I607_11195, I607_12310, I607_15905.

[Tyrosine biosynthesis, chorismate => HPP => tyrosine (module M00025, partly present)]
1. Chorismate <=> Prephenate. Reaction R01715 (I607_06105, tyrA), as in step 1 of module M00024.
2. Prephenate <=> 3-(4-Hydroxyphenyl)pyruvate. Prephenate + NAD+ <=> 3-(4-Hydroxyphenyl)pyruvate + CO2 + NADH + H+ (R01728, EC 1.3.1.12). Catalysed by chorismate mutase / prephenate dehydrogenase: tyrA.
3. 3-(4-Hydroxyphenyl)pyruvate <=> L-Tyrosine. L-Tyrosine + 2-Oxoglutarate <=> 3-(4-Hydroxyphenyl)pyruvate + L-Glutamate (R00734, EC 2.6.1.1, 2.6.1.9). Catalysed by aspartate aminotransferase: I607_10795; histidinol-phosphate aminotransferase: I607_11195, I607_12310, I607_15905.

[Further reactions]
  L-Arogenate => L-Phenylalanine. L-Arogenate <=> L-Phenylalanine + H2O + CO2 (R00691, EC 4.2.1.51). Catalysed by chorismate mutase / prephenate dehydratase: I607_06105.
  Indoleglycerol phosphate <=> Indole. Indoleglycerol phosphate <=> Indole + D-Glyceraldehyde 3-phosphate (R02340, EC 4.2.1.20). Catalysed by tryptophan synthase alpha chain: I607_06580; tryptophan synthase beta chain: I607_06585.
  Indole => L-Tryptophan. L-Serine + Indole <=> L-Tryptophan + H2O (R00674, EC 4.2.1.20). Catalysed by tryptophan synthase alpha chain: I607_06580; tryptophan synthase beta chain: I607_06585.
  L-Phenylalanine => L-Tyrosine. Tetrahydrobiopterin + L-Phenylalanine + Oxygen <=> Dihydrobiopterin + L-Tyrosine + H2O (R01795, EC 1.14.16.1). Catalysed by phenylalanine-4-hydroxylase: phhA (I607_05330).

[Modules complete in this genome]
  Shikimate pathway, phosphoenolpyruvate + erythrose-4P => chorismate (M00022)
  Tryptophan biosynthesis, chorismate => tryptophan (M00023)
